One subsystem of Core_model_1_0_0_alpha (Subasree514/Flux_Simulations), a genome-scale metabolic model of an organism or community that the file does not name: 3 reactions.

1. 2KETO-4METHYL-PENTANOATE-DEHYDROG-RXN:NIL
   2K-4CH3-PENTANOATE + NAD + CO-A => ISOVALERYL-COA + CARBON-DIOXIDE + NADH  (mitochondrion)

2. METHYLCROTONYL-COA-CARBOXYLASE-RXN:Methylcrotonyl-CoA carboxylase, EC 6.4.1.4
   ATP + 3-METHYL-CROTONYL-COA + H2CO3 => ADP + H+ + Pi + TRANS-3-METHYL-GLUTACONYL-COA  (mitochondrion)

3. METHYLGLUTACONYL-COA-HYDRATASE-RXN:Methylglutaconyl-CoA hydratase, EC 4.2.1.18
   H2O + TRANS-3-METHYL-GLUTACONYL-COA => 3-HYDROXY-3-METHYL-GLUTARYL-COA  (mitochondrion)

Subsystem: leucinedegradationI